One subsystem of 521393.3 (emmamglass/ProbioticsAndWomensHealth), a genome-scale metabolic model of Actinomyces timonensis DSM 23838: 3 reactions and 1 gene.
The model file names no subsystems; reactions are grouped by the subsystem or pathway that their identifiers have in BiGG, VMH, KEGG or MetaCyc, so a group may be only a fragment of its pathway.
The model names genes by KEGG entries, such as abaw:D5400_05075. These are probably homologs, not this organism's own genes.

1. RXN-7658, EC 1.3.1.-
   NADPH + H+ + Geranylgeranyl diphosphate ⇌ Dihydrogeranylgeranyl diphosphate + NADP  (cytosol)
   Genes: abaw:D5400_05075

2. RXN-7659, EC 1.3.1.-
   NADPH + H+ + Dihydrogeranylgeranyl diphosphate ⇌ NADP + Tetrahydrogeranylgeranyl diphosphate  (cytosol)
   Genes: abaw:D5400_05075

3. RXN-7660, EC 1.3.1.-
   Tetrahydrogeranylgeranyl diphosphate + NADPH + H+ ⇌ NADP + Phytyl diphosphate  (cytosol)
   Genes: abaw:D5400_05075

Subsystem: phytyl diphosphate biosynthesis